One subsystem of 644 (emmaatlls/git_repository_emma), a genome-scale metabolic model of an organism or community that the file does not name: 119 reactions and 107 genes.
The model file names no subsystems; reactions are grouped by the subsystem or pathway that their identifiers have in BiGG, VMH, KEGG or MetaCyc, so a group may be only a fragment of its pathway.

1. 2 Phosphoglycolate transport inout via proton symport
   2-Phosphoglycolate [extracellular space] + H+ [extracellular space] ⇌ 2-Phosphoglycolate [cytosol] + H+ [cytosol]
   MetaNetX MNXR94822

2. 3  AMP transport inout via proton symport
   3 AMP [extracellular space] + H+ [extracellular space] → 3 AMP [cytosol] + H+ [cytosol]
   MetaNetX MNXR94856

3. 3  CMP transport in via proton symport
   3 CMP [extracellular space] + H+ [extracellular space] → 3 CMP [cytosol] + H+ [cytosol]
   MetaNetX MNXR94860

4. 3  UMP transport in via proton symport
   3 UMP [extracellular space] + H+ [extracellular space] → 3 UMP [cytosol] + H+ [cytosol]
   MetaNetX MNXR94982

5. N-Acetyl-D-glucosamine transport via PEP:Pyr PTS
   N-Acetyl-D-glucosamine [extracellular space] + Phosphoenolpyruvate [cytosol] → N-Acetyl-D-glucosamine 6-phosphate [cytosol] + Pyruvate [cytosol]
   Genes: JMCDPC_00773 or (JMCDPC_00772 and JMCDPC_00773)
   MetaNetX MNXR95253

6. Galactose transport via PTS
   D-Galactose [extracellular space] + Phosphoenolpyruvate [cytosol] ⇌ D-Galactose 6-phosphate [cytosol] + Pyruvate [cytosol]
   Genes: JMCDPC_00772 and JMCDPC_00773

7. L-alanine transport via ABC system
   L-Alanine [extracellular space] + ATP [cytosol] + H2O [cytosol] → ADP [cytosol] + L-Alanine [cytosol] + H+ [cytosol] + Phosphate [cytosol]
   Genes: JMCDPC_03751 or JMCDPC_04169 or (JMCDPC_00092 and JMCDPC_00601 and JMCDPC_04056 and JMCDPC_04057 and JMCDPC_04059)
   MetaNetX MNXR95703

8. Arbutin transport via PEPPyr PTS
   Arbutin [extracellular space] + Phosphoenolpyruvate [cytosol] → Arbutin 6-phosphate [cytosol] + Pyruvate [cytosol]
   Genes: JMCDPC_00773 or (JMCDPC_00772 and JMCDPC_00773)
   Rhea 34943, 34944; MetaNetX MNXR95932

9. L-arabinose transport via proton symport
   L-Arabinose [extracellular space] + H+ [extracellular space] → L-Arabinose [cytosol] + H+ [cytosol]
   Genes: JMCDPC_04852
   MetaNetX MNXR95936

10. L-ascorbate transport via PEP:Pyr PTS
   L-Ascorbate [extracellular space] + Phosphoenolpyruvate [cytosol] → L-ascorbate-6-phosphate [cytosol] + Pyruvate [cytosol]
   Genes: JMCDPC_00772 and JMCDPC_00773

11. L-aspartate transport via ABC system, EC 3.6.3.21
   L-Aspartate [extracellular space] + ATP [cytosol] + H2O [cytosol] → ADP [cytosol] + L-Aspartate [cytosol] + H+ [cytosol] + Phosphate [cytosol]
   Genes: JMCDPC_03751 or JMCDPC_04169 or (JMCDPC_02825 and JMCDPC_04169) or (JMCDPC_01187 and JMCDPC_01189 and JMCDPC_01190)
   Rhea 29039, 29040; MetaNetX MNXR96103

12. Choline transport via ABC system
   ATP [cytosol] + Choline [extracellular space] + H2O [cytosol] → ADP [cytosol] + Choline [cytosol] + H+ [cytosol] + Phosphate [cytosol]
   Genes: JMCDPC_03291
   Rhea 38715, 38716; MetaNetX MNXR96691

13. MNXR1163
   ATP [cytosol] + Chsterol c [extracellular space] + H2O [cytosol] → ADP [cytosol] + Chsterol c [cytosol] + H+ [cytosol] + Phosphate [cytosol]
   Genes: JMCDPC_00718

14. Chromate transport out via proton antiport
   Chromate [cytosol] + H+ [extracellular space] → Chromate [extracellular space] + H+ [cytosol]
   Genes: JMCDPC_02765
   MetaNetX MNXR96913

15. L-cysteine transport via ABC system, EC 3.6.3.21
   ATP [cytosol] + L-Cysteine [extracellular space] + H2O [cytosol] → ADP [cytosol] + L-Cysteine [cytosol] + H+ [cytosol] + Phosphate [cytosol]
   Genes: JMCDPC_00503 or JMCDPC_03751 or JMCDPC_04169
   Rhea 29783, 29784; MetaNetX MNXR97025

16. Dipeptide transport via ABC system  ala asp
   Ala L asp L [extracellular space] + ATP [cytosol] + H2O [cytosol] → ADP [cytosol] + Ala L asp L [cytosol] + H+ [cytosol] + Phosphate [cytosol]
   Genes: JMCDPC_01274 and JMCDPC_01464
   Rhea 37263, 37264; MetaNetX MNXR97467

17. Dipeptide transport via ABC system  gly glu
   ATP [cytosol] + Gly glu L [extracellular space] + H2O [cytosol] → ADP [cytosol] + Gly glu L [cytosol] + H+ [cytosol] + Phosphate [cytosol]
   Genes: JMCDPC_01274 and JMCDPC_01464
   MetaNetX MNXR97468

18. Dipeptide transport via ABC system  met ala
   ATP [cytosol] + H2O [cytosol] + Met L ala L C8H16N2O3S [extracellular space] → ADP [cytosol] + H+ [cytosol] + Met L ala L C8H16N2O3S [cytosol] + Phosphate [cytosol]
   Genes: JMCDPC_01274 and JMCDPC_01464
   MetaNetX MNXR97470

19. Dipeptide transport via ABC system  gly asp
   ATP [cytosol] + Gly asp L [extracellular space] + H2O [cytosol] → ADP [cytosol] + Gly asp L [cytosol] + H+ [cytosol] + Phosphate [cytosol]
   Genes: JMCDPC_01274 and JMCDPC_01464
   MetaNetX MNXR142734

20. Dipeptide transport via ABC system  gly pro L
   ATP [cytosol] + Gly pro L C7H12N2O3 [extracellular space] + H2O [cytosol] → ADP [cytosol] + Gly pro L C7H12N2O3 [cytosol] + H+ [cytosol] + Phosphate [cytosol]
   Genes: JMCDPC_01274 and JMCDPC_01464
   MetaNetX MNXR97472

21. Dipeptide transport via ABC system  cgly
   ATP [cytosol] + Cys Gly [extracellular space] + H2O [cytosol] → ADP [cytosol] + Cys Gly [cytosol] + H+ [cytosol] + Phosphate [cytosol]
   Genes: JMCDPC_01274 and JMCDPC_01464
   MetaNetX MNXR96656

22. Dipeptide transport via ABC system  ala glu
   Ala L glu L [extracellular space] + ATP [cytosol] + H2O [cytosol] → ADP [cytosol] + Ala L glu L [cytosol] + H+ [cytosol] + Phosphate [cytosol]
   Genes: JMCDPC_01274 and JMCDPC_01464
   MetaNetX MNXR97474

23. Dipeptide transport via ABC system  gly asn
   ATP [cytosol] + Gly asn L [extracellular space] + H2O [cytosol] → ADP [cytosol] + Gly asn L [cytosol] + H+ [cytosol] + Phosphate [cytosol]
   Genes: JMCDPC_01274 and JMCDPC_01464
   MetaNetX MNXR97479

24. Iron (II) transport via ABC system
   ATP [cytosol] + Fe2+ [extracellular space] + H2O [cytosol] → ADP [cytosol] + Fe2+ [cytosol] + H+ [cytosol] + Phosphate [cytosol]
   Genes: JMCDPC_02290 or JMCDPC_03665 or JMCDPC_04362
   MetaNetX MNXR99504

25. Iron (III) transport via ABC system, EC 3.6.3.30
   ATP [cytosol] + Iron (Fe3+) [extracellular space] + H2O [cytosol] → ADP [cytosol] + Iron (Fe3+) [cytosol] + H+ [cytosol] + Phosphate [cytosol]
   Genes: JMCDPC_02903 or JMCDPC_03667
   Rhea 12332, 12333; MetaNetX MNXR99525

26. Formate transport in via proton symport
   Formate [extracellular space] + H+ [extracellular space] → Formate [cytosol] + H+ [cytosol]
   Genes: JMCDPC_03394
   MetaNetX MNXR99621

27. D-fructose transport via PEP:Pyr PTS
   D-Fructose [extracellular space] + Phosphoenolpyruvate [cytosol] → D-Fructose 1-phosphate [cytosol] + Pyruvate [cytosol]
   Genes: JMCDPC_00771 or JMCDPC_00773 or (JMCDPC_00024 and JMCDPC_00773) or (JMCDPC_00771 and JMCDPC_00773) or (JMCDPC_00772 and JMCDPC_00773) or (JMCDPC_00024 and JMCDPC_00772 and JMCDPC_00773)
   MetaNetX MNXR99661

28. D-galactonate transport via proton symport, reversible
   D-Galactonate [extracellular space] + H+ [extracellular space] → D-Galactonate [cytosol] + H+ [cytosol]
   Genes: JMCDPC_00770
   Rhea 29835, 29836; MetaNetX MNXR99960

29. Galactarate transport in via proton symport
   D Galactarate [extracellular space] + H+ [extracellular space] → D Galactarate [cytosol] + H+ [cytosol]
   MetaNetX MNXR99962

30. Galactomannan transport via ABC system
   ATP [cytosol] + Galactomannan(n=4 repeat units mannose, alpha-1,4 man) [extracellular space] + H2O [cytosol] → ADP [cytosol] + Galactomannan(n=4 repeat units mannose, alpha-1,4 man) [cytosol] + H+ [cytosol] + Phosphate [cytosol]
   Genes: JMCDPC_01275 and JMCDPC_03014
   MetaNetX MNXR99989

31. Galactomannan transport via ABC system
   ATP [cytosol] + Galactomannan(n=6 repeat units mannose, alpha-1,4 man) [extracellular space] + H2O [cytosol] → ADP [cytosol] + Galactomannan(n=6 repeat units mannose, alpha-1,4 man) [cytosol] + H+ [cytosol] + Phosphate [cytosol]
   Genes: JMCDPC_01275 and JMCDPC_03014
   MetaNetX MNXR99994

32. Galactitol transport via PEP:Pyr PTS
   Galactitol [extracellular space] + Phosphoenolpyruvate [cytosol] → Galactitol 1-phosphate [cytosol] + Pyruvate [cytosol]
   Genes: JMCDPC_00773 or (JMCDPC_00772 and JMCDPC_00773)
   MetaNetX MNXR100018

33. D-galacturonate transport via proton symport, reversible
   D-Galacturonate [extracellular space] + H+ [extracellular space] → D-Galacturonate [cytosol] + H+ [cytosol]
   Genes: JMCDPC_02194
   MetaNetX MNXR100020

34. D-glucosamine transport via PEP:Pyr PTS
   D-Glucosamine [extracellular space] + Phosphoenolpyruvate [cytosol] → D-Glucosamine 6-phosphate [cytosol] + Pyruvate [cytosol]
   Genes: JMCDPC_00772 and JMCDPC_00773
   MetaNetX MNXR100034

35. Glucomannan transport via ABC system
   ATP [cytosol] + Glucomannan (n=4 repeat units, glc beta-1,4 man) [extracellular space] + H2O [cytosol] → ADP [cytosol] + Glucomannan (n=4 repeat units, glc beta-1,4 man) [cytosol] + H+ [cytosol] + Phosphate [cytosol]
   Genes: JMCDPC_01275 and JMCDPC_03014
   MetaNetX MNXR100182

36. Glucomannan transport via ABC system
   ATP [cytosol] + Glucomannan (n=6 repeat units, glc beta-1,4 man) [extracellular space] + H2O [cytosol] → ADP [cytosol] + Glucomannan (n=6 repeat units, glc beta-1,4 man) [cytosol] + H+ [cytosol] + Phosphate [cytosol]
   Genes: JMCDPC_01275 and JMCDPC_03014
   MetaNetX MNXR100187

37. D-glucuronate transport via proton symport, reversible
   D-Glucuronate [extracellular space] + H+ [extracellular space] → D-Glucuronate [cytosol] + H+ [cytosol]
   Genes: JMCDPC_02194
   Rhea 28955, 28956; MetaNetX MNXR100234

38. D-glucose transport via ABC system, EC 3.6.3.17
   ATP [cytosol] + D-Glucose [extracellular space] + H2O [cytosol] → ADP [cytosol] + D-Glucose [cytosol] + H+ [cytosol] + Phosphate [cytosol]
   Genes: (JMCDPC_01422 and JMCDPC_04852) or (JMCDPC_02903 and JMCDPC_04851 and JMCDPC_04852)
   MetaNetX MNXR100236

39. D-glucose transport via PEP:Pyr PTS
   D-Glucose [extracellular space] + Phosphoenolpyruvate [cytosol] → D-Glucose 6-phosphate [cytosol] + Pyruvate [cytosol]
   Genes: JMCDPC_00773 or (JMCDPC_00771 and JMCDPC_00773) or (JMCDPC_00772 and JMCDPC_00773)
   MetaNetX MNXR100237

40. L-glutamine transport via ABC system, EC 3.6.3.21
   ATP [cytosol] + L-Glutamine [extracellular space] + H2O [cytosol] → ADP [cytosol] + L-Glutamine [cytosol] + H+ [cytosol] + Phosphate [cytosol]
   Genes: JMCDPC_00432 or JMCDPC_02888 or JMCDPC_03751 or JMCDPC_04169 or (JMCDPC_00431 and JMCDPC_00502) or (JMCDPC_04168 and JMCDPC_04169) or (JMCDPC_04165 and JMCDPC_04167 and JMCDPC_04169)
   Rhea 29895, 29896; MetaNetX MNXR100258

41. L-glutamate transport via ABC system, EC 3.6.3.21
   ATP [cytosol] + L-Glutamate [extracellular space] + H2O [cytosol] → ADP [cytosol] + L-Glutamate [cytosol] + H+ [cytosol] + Phosphate [cytosol]
   Genes: JMCDPC_00431 or JMCDPC_03751 or JMCDPC_04169 or (JMCDPC_02825 and JMCDPC_04169) or (JMCDPC_01187 and JMCDPC_01189 and JMCDPC_01190)
   Rhea 29035, 29036; MetaNetX MNXR100299

42. Glycine betaine transport via ABC system
   ATP [cytosol] + Glycine betaine [extracellular space] + H2O [cytosol] → ADP [cytosol] + Glycine betaine [cytosol] + H+ [cytosol] + Phosphate [cytosol]
   Genes: JMCDPC_00084 or JMCDPC_03291
   Rhea 32783, 32784; MetaNetX MNXR100314

43. Sn-Glycerol 3-phosphate transport via ABC system, EC 3.6.3.20
   ATP [cytosol] + Glycerol 3-phosphate [extracellular space] + H2O [cytosol] → ADP [cytosol] + Glycerol 3-phosphate [cytosol] + H+ [cytosol] + Phosphate [cytosol]
   Genes: JMCDPC_02320
   Rhea 21668, 21669; MetaNetX MNXR100320

44. Glycine transport via ABC system
   ATP [cytosol] + Glycine [periplasm] + H2O [cytosol] → ADP [cytosol] + Glycine [cytosol] + H+ [cytosol] + Phosphate [cytosol]
   Genes: (JMCDPC_02012 and JMCDPC_02138) or (JMCDPC_02383 and JMCDPC_03749 and JMCDPC_04168)
   MetaNetX MNXR100367

45. Glutathione transport
   ATP [cytosol] + Reduced glutathione [extracellular space] + H2O [cytosol] → ADP [cytosol] + Reduced glutathione [cytosol] + H+ [cytosol] + Phosphate [cytosol]
   Genes: JMCDPC_00503 or JMCDPC_01464 or JMCDPC_04169

46. H2s transport (diffusion)
   Hydrogen sulfide [cytosol] ⇌ Hydrogen sulfide [extracellular space]
   Genes: none (spontaneous)
   MetaNetX MNXR100494

47. Heme transport via ABC system, EC 3.6.3.41
   ATP [cytosol] + H2O [cytosol] + Protoheme [extracellular space] → ADP [cytosol] + H+ [cytosol] + Protoheme [cytosol] + Phosphate [cytosol]
   Genes: JMCDPC_01920
   Rhea 19261, 19262; MetaNetX MNXR100597

48. Hexanesulfonate transport via ABC system
   ATP [cytosol] + H2O [cytosol] + Hexanesulfonate [extracellular space] → ADP [cytosol] + H+ [cytosol] + Hexanesulfonate [cytosol] + Phosphate [cytosol]
   Genes: JMCDPC_02537 and JMCDPC_02538 and JMCDPC_02539
   MetaNetX MNXR100620

49. Mercury transport
   Mercury charged 2 [extracellular space] ⇌ Mercury charged 2 [cytosol]
   Genes: JMCDPC_00420
   Rhea 32815, 32816; MetaNetX MNXR100625

50. L-histidine transport via ABC system, EC 3.6.3.21
   ATP [cytosol] + H2O [cytosol] + L-Histidine [extracellular space] → ADP [cytosol] + H+ [cytosol] + L-Histidine [cytosol] + Phosphate [cytosol]
   Genes: JMCDPC_00503 or JMCDPC_03751 or JMCDPC_04169
   Rhea 29891, 29892; MetaNetX MNXR100644

51. Ydroxyphenylacetate transport in via proton symporter
   4-Hydroxyphenylacetate [extracellular space] + H+ [extracellular space] → 4-Hydroxyphenylacetate [cytosol] + H+ [cytosol]
   MetaNetX MNXR95020

52. L-isoleucine transport via ABC system
   ATP [cytosol] + H2O [cytosol] + L-Isoleucine [extracellular space] → ADP [cytosol] + H+ [cytosol] + L-Isoleucine [cytosol] + Phosphate [cytosol]
   Genes: JMCDPC_03751 or JMCDPC_04169 or (JMCDPC_00092 and JMCDPC_00601 and JMCDPC_04056 and JMCDPC_04057 and JMCDPC_04059)
   Rhea 29819, 29820; MetaNetX MNXR100821

53. Inositol transport in via ABC transport
   ATP [cytosol] + H2O [cytosol] + Myo-Inositol [extracellular space] → ADP [cytosol] + H+ [cytosol] + Myo-Inositol [cytosol] + Phosphate [cytosol]
   Genes: JMCDPC_04854
   MetaNetX MNXR100846

54. Cysteate transport via ABC system
   L-Cysteate [extracellular space] + ATP [cytosol] + H2O [cytosol] → L-Cysteate [cytosol] + ADP [cytosol] + H+ [cytosol] + Phosphate [cytosol]
   Genes: JMCDPC_02537 and JMCDPC_02538 and JMCDPC_02539
   MetaNetX MNXR101033

55. L-leucine transport via ABC system
   ATP [cytosol] + H2O [cytosol] + L-Leucine [extracellular space] → ADP [cytosol] + H+ [cytosol] + L-Leucine [cytosol] + Phosphate [cytosol]
   Genes: JMCDPC_03751 or JMCDPC_04169 or (JMCDPC_00092 and JMCDPC_00601 and JMCDPC_04056 and JMCDPC_04057 and JMCDPC_04059)
   Rhea 29807, 29808; MetaNetX MNXR101054

56. L lysine transport out via proton antiport reversible
   H+ [extracellular space] + L-Lysine [cytosol] → H+ [cytosol] + L-Lysine [extracellular space]
   Genes: JMCDPC_00660 or JMCDPC_04884
   MetaNetX MNXR101267

57. MALTHPabc
   ATP [cytosol] + H2O [cytosol] + Maltoheptaose [extracellular space] → ADP [cytosol] + H+ [cytosol] + Maltoheptaose [cytosol] + Phosphate [cytosol]
   Genes: JMCDPC_02903 and JMCDPC_04851 and JMCDPC_04852
   MetaNetX MNXR101352

58. Maltohexaose transport via ABC system
   ATP [cytosol] + H2O [cytosol] + Maltohexaose [extracellular space] → ADP [cytosol] + H+ [cytosol] + Maltohexaose [cytosol] + Phosphate [cytosol]
   Genes: JMCDPC_02322 and JMCDPC_04851
   MetaNetX MNXR101353

59. Maltotriose transport via ABC system, EC 3.6.3
   ATP [cytosol] + H2O [cytosol] + Maltotriose [extracellular space] → ADP [cytosol] + H+ [cytosol] + Maltotriose [cytosol] + Phosphate [cytosol]
   Genes: JMCDPC_02322 and JMCDPC_04851
   MetaNetX MNXR101358

60. Maltose transport via ABC system, EC 3.6.3.19
   ATP [cytosol] + H2O [cytosol] + Maltose [extracellular space] → ADP [cytosol] + H+ [cytosol] + Maltose [cytosol] + Phosphate [cytosol]
   Genes: JMCDPC_02322 or JMCDPC_04851 or JMCDPC_04852 or (JMCDPC_01422 and JMCDPC_04852) or (JMCDPC_02903 and JMCDPC_04851 and JMCDPC_04852)
   Rhea 22132, 22133; MetaNetX MNXR101362

61. Maltose transport via PEP:Pyr PTS
   Maltose [extracellular space] + Phosphoenolpyruvate [cytosol] → Maltose 6'-phosphate [cytosol] + Pyruvate [cytosol]
   Genes: JMCDPC_00772 and JMCDPC_00773
   MetaNetX MNXR101363

62. D-mannose transport via PEP:Pyr PTS
   D-Mannose [extracellular space] + Phosphoenolpyruvate [cytosol] → D-Mannose 6-phosphate [cytosol] + Pyruvate [cytosol]
   Genes: JMCDPC_00771 or JMCDPC_00773 or (JMCDPC_00771 and JMCDPC_00773) or (JMCDPC_00772 and JMCDPC_00773)
   MetaNetX MNXR101401

63. D-methionine transport via ABC system
   ATP [cytosol] + H2O [cytosol] + D-Methionine [extracellular space] → ADP [cytosol] + H+ [cytosol] + D-Methionine [cytosol] + Phosphate [cytosol]
   Genes: JMCDPC_02603
   Rhea 29767, 29768; MetaNetX MNXR101472

64. L methionine R oxide transport via ABC system
   ATP [cytosol] + H2O [cytosol] + L methionine R oxide [extracellular space] → ADP [cytosol] + H+ [cytosol] + L methionine R oxide [cytosol] + Phosphate [cytosol]
   Genes: JMCDPC_02603
   MetaNetX MNXR101487

65. L methionine S oxide transport via ABC system
   ATP [cytosol] + H2O [cytosol] + L Methionine S oxide [extracellular space] → ADP [cytosol] + H+ [cytosol] + L Methionine S oxide [cytosol] + Phosphate [cytosol]
   Genes: JMCDPC_02603
   MetaNetX MNXR101482

66. L-methionine transport via ABC system
   ATP [cytosol] + H2O [cytosol] + L-Methionine [extracellular space] → ADP [cytosol] + H+ [cytosol] + L-Methionine [cytosol] + Phosphate [cytosol]
   Genes: JMCDPC_02603 or JMCDPC_02604 or JMCDPC_03751 or JMCDPC_04169
   Rhea 29779, 29780; MetaNetX MNXR101489

67. Magnesium transport in/out via permease (no H+)
   Magnesium [cytosol] ⇌ Magnesium [extracellular space]
   Genes: JMCDPC_00741 or JMCDPC_01631 or JMCDPC_02100
   Rhea 29827, 29828; MetaNetX MNXR101507

68. Mannitol transport via PEP:Pyr PTS
   D-Mannitol [extracellular space] + Phosphoenolpyruvate [cytosol] → D-Mannitol 1-phosphate [cytosol] + Pyruvate [cytosol]
   Genes: JMCDPC_00773 or (JMCDPC_00772 and JMCDPC_00773)
   MetaNetX MNXR101677

69. Manganese transport via ABC system, EC 3.6.3.35
   ATP [cytosol] + H2O [cytosol] + Manganese [extracellular space] → ADP [cytosol] + H+ [cytosol] + Manganese [cytosol] + Phosphate [cytosol]
   Genes: JMCDPC_00257
   Rhea 17365, 17366; MetaNetX MNXR101680

70. Molybdate transport via ABC system, EC 3.6.3.29
   ATP [cytosol] + H2O [cytosol] + Molybdate [extracellular space] → ADP [cytosol] + H+ [cytosol] + Molybdate [cytosol] + Phosphate [cytosol]
   Genes: JMCDPC_01881 or JMCDPC_01891 or JMCDPC_02541
   Rhea 22020, 22021; MetaNetX MNXR101689

71. Methanesulfonate transport via ABC system
   ATP [cytosol] + H2O [cytosol] + Methanesulfonate [extracellular space] → ADP [cytosol] + H+ [cytosol] + Methanesulfonate [cytosol] + Phosphate [cytosol]
   Genes: JMCDPC_02537 and JMCDPC_02538 and JMCDPC_02539
   MetaNetX MNXR101741

72. Nitrate transport in via proton symport
   H+ [extracellular space] + Nitrate [extracellular space] → H+ [cytosol] + Nitrate [cytosol]
   Genes: JMCDPC_01991
   MetaNetX MNXR101993

73. Octadecanoate transport via proton symport
   H+ [periplasm] + Octadecanoate (n-C18:0) [periplasm] → H+ [cytosol] + Octadecanoate (n-C18:0) [cytosol]
   Genes: JMCDPC_01351
   MetaNetX MNXR102142

74. Octadecenoate transport via proton symport
   H+ [periplasm] + Octadecenoate (n-C18:1) [periplasm] → H+ [cytosol] + Octadecenoate (n-C18:1) [cytosol]
   Genes: JMCDPC_01351
   MetaNetX MNXR102143

75. Phosphate transport in/out via three Na+ symporter
   3 Sodium [extracellular space] + Phosphate [extracellular space] → 3 Sodium [cytosol] + Phosphate [cytosol]
   Genes: JMCDPC_01959
   MetaNetX MNXR102874

76. Ppdima translocase
   Phenol phthiocerol dimycocerosate (Mtb) [cytosol] → Phenol phthiocerol dimycocerosate (Mtb) [extracellular space]
   Genes: JMCDPC_01354
   MetaNetX MNXR103106

77. Diphosphate transporter,
   H+ [extracellular space] + Diphosphate [extracellular space] → H+ [cytosol] + Diphosphate [cytosol]

78. Tripeptide Opp3 transport
   ATP [cytosol] + H2O [cytosol] + Proline-histidine-glutamine tripeptide [extracellular space] → ADP [cytosol] + H+ [cytosol] + Phosphate [cytosol] + Proline-histidine-glutamine tripeptide [cytosol]
   Genes: JMCDPC_01464

79. L-proline transport via ABC system
   ATP [cytosol] + H2O [cytosol] + L-Proline [extracellular space] → ADP [cytosol] + H+ [cytosol] + Phosphate [cytosol] + L-Proline [cytosol]
   Genes: JMCDPC_00084 or JMCDPC_03751 or JMCDPC_04169
   Rhea 29815, 29816; MetaNetX MNXR103210

80. Putrescine transport via ABC system, EC 3.6.3.31
   ATP [cytosol] + H2O [cytosol] + Putrescine [extracellular space] → ADP [cytosol] + H+ [cytosol] + Phosphate [cytosol] + Putrescine [cytosol]
   Genes: JMCDPC_02263 or JMCDPC_02728 or JMCDPC_02903 or JMCDPC_03971 or (JMCDPC_03971 and JMCDPC_03972) or (JMCDPC_03650 and JMCDPC_03971 and JMCDPC_03972)
   Rhea 29995, 29996; MetaNetX MNXR103338

81. L-rhamnose transport (ATP-dependent)
   ATP [cytosol] + H2O [cytosol] + L-Rhamnose [extracellular space] → ADP [cytosol] + H+ [cytosol] + Phosphate [cytosol] + L-Rhamnose [cytosol]
   Genes: JMCDPC_01275 and JMCDPC_01276
   MetaNetX MNXR104040

82. Tripeptide transport
   ATP [cytosol] + H2O [cytosol] + Serine-glutamine-glycine tripeptide [extracellular space] → ADP [cytosol] + H+ [cytosol] + Phosphate [cytosol] + Serine-glutamine-glycine tripeptide [cytosol]
   Genes: JMCDPC_01464

83. L-serine transport via ABC system (periplasm)
   ATP [cytosol] + H2O [cytosol] + L-Serine [periplasm] → ADP [cytosol] + H+ [cytosol] + Phosphate [cytosol] + L-Serine [cytosol]
   Genes: JMCDPC_02012 and JMCDPC_02138
   MetaNetX MNXR104351

84. SKMt2
   H+ [extracellular space] + Shikimate [extracellular space] → H+ [cytosol] + Shikimate [cytosol]
   Genes: JMCDPC_04627
   Rhea 28971, 28972; MetaNetX MNXR104393

85. Siderophore Mediated Iron Acquisition: Staphyloferrin A transport via ABC
   ATP [cytosol] + H2O [cytosol] + Iron bound extracellular staphyloferrin B [extracellular space] → ADP [cytosol] + Fe2+ [cytosol] + H+ [cytosol] + Phosphate [cytosol] + Staphyloferrin B [cytosol]
   Genes: JMCDPC_03665

86. Siderophore Mediated Iron Acquisition: Staphyloferrin B transport via ABC
   ATP [cytosol] + H2O [cytosol] + Iron bound extracellular staphyloferrin A [extracellular space] → ADP [cytosol] + Fe2+ [cytosol] + H+ [cytosol] + Phosphate [cytosol] + Staphyloferrin A [cytosol]
   Genes: JMCDPC_03665

87. Siderophore Mediated Iron Acquisition: Staphyloferrin A export
   ATP [cytosol] + H2O [cytosol] + Staphyloferrin A [cytosol] → ADP [cytosol] + H+ [cytosol] + Phosphate [cytosol] + Staphyloferrin A [extracellular space]
   Genes: JMCDPC_03665

88. STFRNAt
   Staphyloferrin A [cytosol] → Staphyloferrin A [extracellular space]
   Genes: JMCDPC_00887

89. Sulfate transport in via proton symport
   H+ [extracellular space] + Sulfate [extracellular space] → H+ [cytosol] + Sulfate [cytosol]
   Genes: JMCDPC_04196 or JMCDPC_04925
   Rhea 28574, 28575; MetaNetX MNXR104466

90. Spermidine transport via ABC system, EC 3.6.3.31
   ATP [cytosol] + H2O [cytosol] + Spermidine [extracellular space] → ADP [cytosol] + H+ [cytosol] + Phosphate [cytosol] + Spermidine [cytosol]
   Genes: JMCDPC_02263 or JMCDPC_02903 or JMCDPC_03971 or (JMCDPC_03971 and JMCDPC_03972)
   Rhea 29999, 30000; MetaNetX MNXR104494

91. Sucrose ABC transporter (periplasm)
   ATP [cytosol] + H2O [cytosol] + Sucrose [periplasm] → ADP [cytosol] + H+ [cytosol] + Phosphate [cytosol] + Sucrose [cytosol]
   Genes: JMCDPC_02322
   MetaNetX MNXR104639

92. Sucrose transport via PEP:Pyr PTS
   Phosphoenolpyruvate [cytosol] + Sucrose [extracellular space] → Pyruvate [cytosol] + Sucrose 6-phosphate [cytosol]
   Genes: JMCDPC_00773 or (JMCDPC_00772 and JMCDPC_00773)
   MetaNetX MNXR104643

93. Sulfate transport via ABC system, EC 3.6.3.25
   ATP [cytosol] + H2O [cytosol] + Sulfate [extracellular space] → ADP [cytosol] + H+ [cytosol] + Phosphate [cytosol] + Sulfate [cytosol]
   Genes: JMCDPC_02541 or JMCDPC_02633 or JMCDPC_02903 or (JMCDPC_02757 and JMCDPC_02903) or (JMCDPC_02630 and JMCDPC_02631 and JMCDPC_02632 and JMCDPC_02633)
   Rhea 10192, 10193; MetaNetX MNXR104655

94. Sulfur diffusion
   Sulfur [extracellular space] ⇌ Sulfur [cytosol]
   Genes: none (spontaneous)
   MetaNetX MNXR138845

95. Taurine transport via ABC system, EC 3.6.3.36
   ATP [cytosol] + H2O [cytosol] + Taurine [extracellular space] → ADP [cytosol] + H+ [cytosol] + Phosphate [cytosol] + Taurine [cytosol]
   Genes: JMCDPC_01554 or JMCDPC_03309 or JMCDPC_04615 or (JMCDPC_02517 and JMCDPC_02522) or (JMCDPC_02522 and JMCDPC_02539) or (JMCDPC_02537 and JMCDPC_02538 and JMCDPC_02539)
   Rhea 14613, 14614; MetaNetX MNXR104732

96. Trehalose  transport via ABC system
   ATP [cytosol] + H2O [cytosol] + Trehalose [extracellular space] → ADP [cytosol] + H+ [cytosol] + Phosphate [cytosol] + Trehalose [cytosol]
   Genes: JMCDPC_02903 and JMCDPC_04851 and JMCDPC_04852
   MetaNetX MNXR104930

97. Trehalose transport via PEP:Pyr PTS, EC 2.7.1.69
   Phosphoenolpyruvate [cytosol] + Trehalose [extracellular space] → Pyruvate [cytosol] + Alpha,alpha'-Trehalose 6-phosphate [cytosol]
   Genes: JMCDPC_00773 or (JMCDPC_00772 and JMCDPC_00773)
   MetaNetX MNXR104931

98. Thiosulfate permease
   H+ [extracellular space] + Thiosulfate [extracellular space] → H+ [cytosol] + Thiosulfate [cytosol]
   Genes: JMCDPC_02722

99. Thiosulfate transport via ABC system, EC 3.6.3.25
   ATP [cytosol] + H2O [cytosol] + Thiosulfate [extracellular space] → ADP [cytosol] + H+ [cytosol] + Phosphate [cytosol] + Thiosulfate [cytosol]
   Genes: JMCDPC_02541 or (JMCDPC_02757 and JMCDPC_02903)
   Rhea 29871, 29872; MetaNetX MNXR104964

100. Uracil transport in via proton symport
   H+ [extracellular space] + Uracil [extracellular space] → H+ [cytosol] + Uracil [cytosol]
   Genes: JMCDPC_01311
   Rhea 29239, 29240; MetaNetX MNXR105148

101. L-valine transport via ABC system
   ATP [cytosol] + H2O [cytosol] + L-Valine [extracellular space] → ADP [cytosol] + H+ [cytosol] + Phosphate [cytosol] + L-Valine [cytosol]
   Genes: JMCDPC_03751 or JMCDPC_04169 or (JMCDPC_00092 and JMCDPC_00601 and JMCDPC_04056 and JMCDPC_04057 and JMCDPC_04059)
   Rhea 29803, 29804; MetaNetX MNXR105187

102. D-xylose transport via ABC system
   ATP [cytosol] + H2O [cytosol] + D-Xylose [extracellular space] → ADP [cytosol] + H+ [cytosol] + Phosphate [cytosol] + D-Xylose [cytosol]
   Genes: JMCDPC_01276 or (JMCDPC_02042 and JMCDPC_02044 and JMCDPC_04605)
   Rhea 29899, 29900; MetaNetX MNXR105268

103. D-xylose transport in via proton symport
   H+ [extracellular space] + D-Xylose [extracellular space] → H+ [cytosol] + D-Xylose [cytosol]
   Genes: JMCDPC_04852
   Rhea 28959, 28960; MetaNetX MNXR105271

104. Zinc transport via ABC system, EC 3.6.3.5
   ATP [cytosol] + H2O [cytosol] + Zinc [extracellular space] → ADP [cytosol] + H+ [cytosol] + Phosphate [cytosol] + Zinc [cytosol]
   Genes: JMCDPC_04669
   Rhea 29795, 29796; MetaNetX MNXR105281

105. Acetoin transport via ABC system
   R Acetoin [extracellular space] + ATP [cytosol] + H2O [cytosol] → R Acetoin [cytosol] + ADP [cytosol] + H+ [cytosol] + Phosphate [cytosol]
   Genes: JMCDPC_04110 or (JMCDPC_02761 and JMCDPC_04111)
   MetaNetX MNXR95424

106. Acetoin efflux  via ABC system
   R Acetoin [cytosol] + ATP [cytosol] + H2O [cytosol] → R Acetoin [extracellular space] + ADP [cytosol] + H+ [cytosol] + Phosphate [cytosol]
   Genes: JMCDPC_02761 and JMCDPC_04111
   MetaNetX MNXR95425

107. Cobalt (Co+2) transport via diffusion (extracellular to cytoplasm)
   Co2+ [cytosol] ⇌ Co2+ [extracellular space]
   Genes: JMCDPC_00741 or JMCDPC_01631
   Rhea 28578, 28579; MetaNetX MNXR96821

108. Cobalt transport via ABC system
   ATP [cytosol] + Co2+ [extracellular space] + H2O [cytosol] → ADP [cytosol] + Co2+ [cytosol] + H+ [cytosol] + Phosphate [cytosol]
   Genes: JMCDPC_03578
   Rhea 32779, 32780; MetaNetX MNXR96862

109. Copper transport via ABC system, EC 3.6.3.4
   ATP [cytosol] + Copper [extracellular space] + H2O [cytosol] → ADP [cytosol] + Copper [cytosol] + H+ [cytosol] + Phosphate [cytosol]
   Genes: JMCDPC_02957 or JMCDPC_03687
   Rhea 10376, 10377; MetaNetX MNXR96952

110. Copper export via ATPase, EC 3.6.3.4
   ATP [cytosol] + Copper [cytosol] + H2O [cytosol] → ADP [cytosol] + Copper [extracellular space] + H+ [cytosol] + Phosphate [cytosol]
   Genes: JMCDPC_02957 or JMCDPC_03687 or (JMCDPC_00420 and JMCDPC_03687)
   Rhea 10376, 10377; MetaNetX MNXR96950

111. D-ribose transport via ABC system, EC 3.6.3.17
   ATP [cytosol] + H2O [cytosol] + D-Ribose [extracellular space] → ADP [cytosol] + H+ [cytosol] + Phosphate [cytosol] + D-Ribose [cytosol]
   Genes: JMCDPC_02044 or (JMCDPC_01422 and JMCDPC_04852) or (JMCDPC_01578 and JMCDPC_04606) or (JMCDPC_02043 and JMCDPC_04606) or (JMCDPC_02043 and JMCDPC_02044 and JMCDPC_03509) or (JMCDPC_02903 and JMCDPC_04851 and JMCDPC_04852) or (JMCDPC_02043 and JMCDPC_04604 and JMCDPC_04606 and JMCDPC_04607)
   Rhea 29903, 29904; MetaNetX MNXR104034

112. D ribose transport out via ABC system
   ATP [cytosol] + H2O [cytosol] + D-Ribose [cytosol] → ADP [cytosol] + H+ [cytosol] + Phosphate [cytosol] + D-Ribose [extracellular space]
   Genes: JMCDPC_02043 and JMCDPC_04604 and JMCDPC_04606 and JMCDPC_04607
   Rhea 29903, 29904; MetaNetX MNXR104035

Boundary reactions, extracellular space, both ways: L Arabinitol; 1-deoxy-D-xylulose; 3-[(3aS,4S,5R,7aS)-5-hydroxy-7a-methyl-1-oxo-octahydro-1H-indene-4-carboxylate; Phenol palmitic acid.

Boundary reactions, cytosol, both ways: Phenylethyl alcohol.

Boundary reactions, extracellular space, leaves the system: Pimelate.

Boundary reactions, cytosol, leaves the system: Staphyloferrin B.

Subsystem: Transport